Generated by homology with MetaCyc database (JunGeng/Microbiota-D3): formate assimilation into 5,10-methylenetetrahydrofolate
Organism: Phocaeicola vulgatus ATCC 8482
3 reactions and 3 genes.

- ATP + formate + H4PteGlun ⇌ ADP + FORMYL-THF-GLU-N + phosphate in the system. formate--tetrahydrofolate ligase;formate:tetrahydrofolate ligase;formyltetrahydrofolate synthetase;formate:tetrahydropteroylpolyglutamate ligase;formate-tetrahydrofolate ligase (EC 6.3.4.3), encoded by BVU_RS15200 [WP_005846873.1]. Rhea 20224; KEGG R00943.
- 5-10-METHENYL-THF-GLU-N + H2O ⇌ FORMYL-THF-GLU-N + H+ in the system. methenyl tetrahydrofolate cyclohydrolase;methenyltetrahydrofolate cyclohydrolase;5,10-methenyltetrahydrofolate 5-hydrolase (decyclizing);5,10-methenyl-tetrahydropteroyl-[gamma-Glu] 5-hydrolase (decyclizing) (EC 3.5.4.9), encoded by BVU_RS01720 [WP_005840658.1] or folD [WP_005848775.1]. Rhea 23703; KEGG R01655.
- (-)CH2H4folate + NADP+ ⇌ 5-10-METHENYL-THF-GLU-N + NADPH in the system. NADP-dependent methylene tetrahydrofolate dehydrogenase;NADP+-dependent methylenetetrahydrofolate dehydrogenase;NADP-dependent methylenetetrahydrofolate dehydrogenase;5,10-methylenetetrahydrofolate:NADP+ oxidoreductase (EC 1.5.1.5), encoded by folD [WP_005848775.1]. Rhea 22815; KEGG R01220.

Genes: BVU_RS15200, folD, BVU_RS01720